One subsystem of Model Exported from COBRA Toolbox (emilpaulitz/PCM), a genome-scale metabolic model of an organism or community that the file does not name: 1530 reactions and 107 genes (part 2 of 60).

68. ATPase (reversible), EC 3.6.3.14
   H2O, water [chloroplast] + Adenosine 5-triphosphate [chloroplast] + 3 H+, proton [chloroplast] + 0.0328775 prot_G01611 [chloroplast] + 0.032 prot_G01612 [chloroplast] + 0.0162728 prot_G01618 [chloroplast] + 0.0103269 prot_P09468 [chloroplast] + 0.0149979 prot_P56759 [chloroplast] + 0.00568091 prot_P56760 [chloroplast] -> Adenosine 5-diphosphate [chloroplast] + Orthophosphate [chloroplast] + 4 H+, proton [thylakoidLumen]
   Genes: ATTaz_0_CG10130 and ATTaz_0_CG10260 and ATTaz_0_CG10650 and AtCg00130 and AtCg00140 and AtCg00470

69. ATPase, EC 3.6.3.14
   Adenosine 5-diphosphate [chloroplast] + Orthophosphate [chloroplast] + 4 H+, proton [thylakoidLumen] + 0.0162728 prot_G01585 [chloroplast] + 0.0328775 prot_G01611 [chloroplast] + 0.032 prot_G01681 [chloroplast] + 0.0103269 prot_P09468 [chloroplast] + 0.0149979 prot_P56759 [chloroplast] + 0.00568091 prot_P56760 [chloroplast] -> H2O, water [chloroplast] + Adenosine 5-triphosphate [chloroplast] + 3 H+, proton [chloroplast]
   Genes: ATTaz_0_CG10260 and ATTaz_0_CG10270 and ATTaz_0_CG10750 and AtCg00130 and AtCg00140 and AtCg00470

70. ATPase (reversible), EC 3.6.3.14
   H2O, water [chloroplast] + Adenosine 5-triphosphate [chloroplast] + 3 H+, proton [chloroplast] + 0.0162728 prot_G01585 [chloroplast] + 0.0328775 prot_G01611 [chloroplast] + 0.032 prot_G01681 [chloroplast] + 0.0103269 prot_P09468 [chloroplast] + 0.0149979 prot_P56759 [chloroplast] + 0.00568091 prot_P56760 [chloroplast] -> Adenosine 5-diphosphate [chloroplast] + Orthophosphate [chloroplast] + 4 H+, proton [thylakoidLumen]
   Genes: ATTaz_0_CG10260 and ATTaz_0_CG10270 and ATTaz_0_CG10750 and AtCg00130 and AtCg00140 and AtCg00470

71. ATPase, EC 3.6.3.14
   Adenosine 5-diphosphate [chloroplast] + Orthophosphate [chloroplast] + 4 H+, proton [thylakoidLumen] + 0.0162728 prot_G01585 [chloroplast] + 0.032 prot_G01612 [chloroplast] + 0.0328775 prot_G01672 [chloroplast] + 0.0103269 prot_P09468 [chloroplast] + 0.0149979 prot_P56759 [chloroplast] + 0.00568091 prot_P56760 [chloroplast] -> H2O, water [chloroplast] + Adenosine 5-triphosphate [chloroplast] + 3 H+, proton [chloroplast]
   Genes: ATTaz_0_CG10120 and ATTaz_0_CG10270 and ATTaz_0_CG10650 and AtCg00130 and AtCg00140 and AtCg00470

72. ATPase (reversible), EC 3.6.3.14
   H2O, water [chloroplast] + Adenosine 5-triphosphate [chloroplast] + 3 H+, proton [chloroplast] + 0.0162728 prot_G01585 [chloroplast] + 0.032 prot_G01612 [chloroplast] + 0.0328775 prot_G01672 [chloroplast] + 0.0103269 prot_P09468 [chloroplast] + 0.0149979 prot_P56759 [chloroplast] + 0.00568091 prot_P56760 [chloroplast] -> Adenosine 5-diphosphate [chloroplast] + Orthophosphate [chloroplast] + 4 H+, proton [thylakoidLumen]
   Genes: ATTaz_0_CG10120 and ATTaz_0_CG10270 and ATTaz_0_CG10650 and AtCg00130 and AtCg00140 and AtCg00470

73. ATPase, EC 3.6.3.14
   Adenosine 5-diphosphate [chloroplast] + Orthophosphate [chloroplast] + 4 H+, proton [thylakoidLumen] + 0.0162728 prot_G01585 [chloroplast] + 0.0328775 prot_G01611 [chloroplast] + 0.032 prot_G01619 [chloroplast] + 0.0103269 prot_P09468 [chloroplast] + 0.0149979 prot_P56759 [chloroplast] + 0.00568091 prot_P56760 [chloroplast] -> H2O, water [chloroplast] + Adenosine 5-triphosphate [chloroplast] + 3 H+, proton [chloroplast]
   Genes: ATTaz_0_CG10260 and ATTaz_0_CG10270 and ATTaz_0_CG10500 and AtCg00130 and AtCg00140 and AtCg00470

74. ATPase (reversible), EC 3.6.3.14
   H2O, water [chloroplast] + Adenosine 5-triphosphate [chloroplast] + 3 H+, proton [chloroplast] + 0.0162728 prot_G01585 [chloroplast] + 0.0328775 prot_G01611 [chloroplast] + 0.032 prot_G01619 [chloroplast] + 0.0103269 prot_P09468 [chloroplast] + 0.0149979 prot_P56759 [chloroplast] + 0.00568091 prot_P56760 [chloroplast] -> Adenosine 5-diphosphate [chloroplast] + Orthophosphate [chloroplast] + 4 H+, proton [thylakoidLumen]
   Genes: ATTaz_0_CG10260 and ATTaz_0_CG10270 and ATTaz_0_CG10500 and AtCg00130 and AtCg00140 and AtCg00470

75. ATPase, EC 3.6.3.14
   Adenosine 5-diphosphate [chloroplast] + Orthophosphate [chloroplast] + 4 H+, proton [thylakoidLumen] + 0.032 prot_G01612 [chloroplast] + 0.0328775 prot_G01651 [chloroplast] + 0.0162728 prot_G01659 [chloroplast] + 0.0103269 prot_P09468 [chloroplast] + 0.0149979 prot_P56759 [chloroplast] + 0.00568091 prot_P56760 [chloroplast] -> H2O, water [chloroplast] + Adenosine 5-triphosphate [chloroplast] + 3 H+, proton [chloroplast]
   Genes: ATTaz_0_CG10060 and ATTaz_0_CG10320 and ATTaz_0_CG10650 and AtCg00130 and AtCg00140 and AtCg00470

76. ATPase (reversible), EC 3.6.3.14
   H2O, water [chloroplast] + Adenosine 5-triphosphate [chloroplast] + 3 H+, proton [chloroplast] + 0.032 prot_G01612 [chloroplast] + 0.0328775 prot_G01651 [chloroplast] + 0.0162728 prot_G01659 [chloroplast] + 0.0103269 prot_P09468 [chloroplast] + 0.0149979 prot_P56759 [chloroplast] + 0.00568091 prot_P56760 [chloroplast] -> Adenosine 5-diphosphate [chloroplast] + Orthophosphate [chloroplast] + 4 H+, proton [thylakoidLumen]
   Genes: ATTaz_0_CG10060 and ATTaz_0_CG10320 and ATTaz_0_CG10650 and AtCg00130 and AtCg00140 and AtCg00470

77. ATPase, EC 3.6.3.14
   Adenosine 5-diphosphate [chloroplast] + Orthophosphate [chloroplast] + 4 H+, proton [thylakoidLumen] + 0.0328775 prot_G01611 [chloroplast] + 0.0162728 prot_G01659 [chloroplast] + 0.032 prot_G01725 [chloroplast] + 0.0103269 prot_P09468 [chloroplast] + 0.0149979 prot_P56759 [chloroplast] + 0.00568091 prot_P56760 [chloroplast] -> H2O, water [chloroplast] + Adenosine 5-triphosphate [chloroplast] + 3 H+, proton [chloroplast]
   Genes: ATTaz_0_CG10260 and ATTaz_0_CG10320 and ATTaz_0_CG10440 and AtCg00130 and AtCg00140 and AtCg00470

78. ATPase (reversible), EC 3.6.3.14
   H2O, water [chloroplast] + Adenosine 5-triphosphate [chloroplast] + 3 H+, proton [chloroplast] + 0.0328775 prot_G01611 [chloroplast] + 0.0162728 prot_G01659 [chloroplast] + 0.032 prot_G01725 [chloroplast] + 0.0103269 prot_P09468 [chloroplast] + 0.0149979 prot_P56759 [chloroplast] + 0.00568091 prot_P56760 [chloroplast] -> Adenosine 5-diphosphate [chloroplast] + Orthophosphate [chloroplast] + 4 H+, proton [thylakoidLumen]
   Genes: ATTaz_0_CG10260 and ATTaz_0_CG10320 and ATTaz_0_CG10440 and AtCg00130 and AtCg00140 and AtCg00470

79. ATPase, EC 3.6.3.14
   Adenosine 5-diphosphate [chloroplast] + Orthophosphate [chloroplast] + 4 H+, proton [thylakoidLumen] + 0.0328775 prot_G01590 [chloroplast] + 0.032 prot_G01619 [chloroplast] + 0.0162728 prot_G01659 [chloroplast] + 0.0103269 prot_P09468 [chloroplast] + 0.0149979 prot_P56759 [chloroplast] + 0.00568091 prot_P56760 [chloroplast] -> H2O, water [chloroplast] + Adenosine 5-triphosphate [chloroplast] + 3 H+, proton [chloroplast]
   Genes: ATTaz_0_CG10200 and ATTaz_0_CG10320 and ATTaz_0_CG10500 and AtCg00130 and AtCg00140 and AtCg00470

80. ATPase (reversible), EC 3.6.3.14
   H2O, water [chloroplast] + Adenosine 5-triphosphate [chloroplast] + 3 H+, proton [chloroplast] + 0.0328775 prot_G01590 [chloroplast] + 0.032 prot_G01619 [chloroplast] + 0.0162728 prot_G01659 [chloroplast] + 0.0103269 prot_P09468 [chloroplast] + 0.0149979 prot_P56759 [chloroplast] + 0.00568091 prot_P56760 [chloroplast] -> Adenosine 5-diphosphate [chloroplast] + Orthophosphate [chloroplast] + 4 H+, proton [thylakoidLumen]
   Genes: ATTaz_0_CG10200 and ATTaz_0_CG10320 and ATTaz_0_CG10500 and AtCg00130 and AtCg00140 and AtCg00470

81. ATPase, EC 3.6.3.14
   Adenosine 5-diphosphate [chloroplast] + Orthophosphate [chloroplast] + 4 H+, proton [thylakoidLumen] + 0.0328775 prot_G01590 [chloroplast] + 0.032 prot_G01681 [chloroplast] + 0.0143298 prot_G01708 [chloroplast] + 0.0103269 prot_P09468 [chloroplast] + 0.0149979 prot_P56759 [chloroplast] + 0.00568091 prot_P56760 [chloroplast] -> H2O, water [chloroplast] + Adenosine 5-triphosphate [chloroplast] + 3 H+, proton [chloroplast]
   Genes: ATTaz_0_CG10070 and ATTaz_0_CG10200 and ATTaz_0_CG10750 and AtCg00130 and AtCg00140 and AtCg00470

82. ATPase (reversible), EC 3.6.3.14
   H2O, water [chloroplast] + Adenosine 5-triphosphate [chloroplast] + 3 H+, proton [chloroplast] + 0.0328775 prot_G01590 [chloroplast] + 0.032 prot_G01681 [chloroplast] + 0.0143298 prot_G01708 [chloroplast] + 0.0103269 prot_P09468 [chloroplast] + 0.0149979 prot_P56759 [chloroplast] + 0.00568091 prot_P56760 [chloroplast] -> Adenosine 5-diphosphate [chloroplast] + Orthophosphate [chloroplast] + 4 H+, proton [thylakoidLumen]
   Genes: ATTaz_0_CG10070 and ATTaz_0_CG10200 and ATTaz_0_CG10750 and AtCg00130 and AtCg00140 and AtCg00470

83. ATPase, EC 3.6.3.14
   Adenosine 5-diphosphate [chloroplast] + Orthophosphate [chloroplast] + 4 H+, proton [thylakoidLumen] + 0.0162728 prot_G01628 [chloroplast] + 0.0328775 prot_G01651 [chloroplast] + 0.032 prot_G01681 [chloroplast] + 0.0103269 prot_P09468 [chloroplast] + 0.0149979 prot_P56759 [chloroplast] + 0.00568091 prot_P56760 [chloroplast] -> H2O, water [chloroplast] + Adenosine 5-triphosphate [chloroplast] + 3 H+, proton [chloroplast]
   Genes: ATTaz_0_CG10060 and ATTaz_0_CG10210 and ATTaz_0_CG10750 and AtCg00130 and AtCg00140 and AtCg00470

84. ATPase (reversible), EC 3.6.3.14
   H2O, water [chloroplast] + Adenosine 5-triphosphate [chloroplast] + 3 H+, proton [chloroplast] + 0.0162728 prot_G01628 [chloroplast] + 0.0328775 prot_G01651 [chloroplast] + 0.032 prot_G01681 [chloroplast] + 0.0103269 prot_P09468 [chloroplast] + 0.0149979 prot_P56759 [chloroplast] + 0.00568091 prot_P56760 [chloroplast] -> Adenosine 5-diphosphate [chloroplast] + Orthophosphate [chloroplast] + 4 H+, proton [thylakoidLumen]
   Genes: ATTaz_0_CG10060 and ATTaz_0_CG10210 and ATTaz_0_CG10750 and AtCg00130 and AtCg00140 and AtCg00470

85. ATPase, EC 3.6.3.14
   Adenosine 5-diphosphate [chloroplast] + Orthophosphate [chloroplast] + 4 H+, proton [thylakoidLumen] + 0.0162728 prot_G01618 [chloroplast] + 0.0328775 prot_G01672 [chloroplast] + 0.032 prot_G01681 [chloroplast] + 0.0103269 prot_P09468 [chloroplast] + 0.0149979 prot_P56759 [chloroplast] + 0.00568091 prot_P56760 [chloroplast] -> H2O, water [chloroplast] + Adenosine 5-triphosphate [chloroplast] + 3 H+, proton [chloroplast]
   Genes: ATTaz_0_CG10120 and ATTaz_0_CG10130 and ATTaz_0_CG10750 and AtCg00130 and AtCg00140 and AtCg00470

86. ATPase (reversible), EC 3.6.3.14
   H2O, water [chloroplast] + Adenosine 5-triphosphate [chloroplast] + 3 H+, proton [chloroplast] + 0.0162728 prot_G01618 [chloroplast] + 0.0328775 prot_G01672 [chloroplast] + 0.032 prot_G01681 [chloroplast] + 0.0103269 prot_P09468 [chloroplast] + 0.0149979 prot_P56759 [chloroplast] + 0.00568091 prot_P56760 [chloroplast] -> Adenosine 5-diphosphate [chloroplast] + Orthophosphate [chloroplast] + 4 H+, proton [thylakoidLumen]
   Genes: ATTaz_0_CG10120 and ATTaz_0_CG10130 and ATTaz_0_CG10750 and AtCg00130 and AtCg00140 and AtCg00470

87. ATPase, EC 3.6.3.14
   Adenosine 5-diphosphate [chloroplast] + Orthophosphate [chloroplast] + 4 H+, proton [thylakoidLumen] + 0.0328775 prot_G01672 [chloroplast] + 0.032 prot_G01707 [chloroplast] + 0.0143298 prot_G01708 [chloroplast] + 0.0103269 prot_P09468 [chloroplast] + 0.0149979 prot_P56759 [chloroplast] + 0.00568091 prot_P56760 [chloroplast] -> H2O, water [chloroplast] + Adenosine 5-triphosphate [chloroplast] + 3 H+, proton [chloroplast]
   Genes: ATTaz_0_CG10070 and ATTaz_0_CG10120 and ATTaz_0_CG10800 and AtCg00130 and AtCg00140 and AtCg00470

88. ATPase (reversible), EC 3.6.3.14
   H2O, water [chloroplast] + Adenosine 5-triphosphate [chloroplast] + 3 H+, proton [chloroplast] + 0.0328775 prot_G01672 [chloroplast] + 0.032 prot_G01707 [chloroplast] + 0.0143298 prot_G01708 [chloroplast] + 0.0103269 prot_P09468 [chloroplast] + 0.0149979 prot_P56759 [chloroplast] + 0.00568091 prot_P56760 [chloroplast] -> Adenosine 5-diphosphate [chloroplast] + Orthophosphate [chloroplast] + 4 H+, proton [thylakoidLumen]
   Genes: ATTaz_0_CG10070 and ATTaz_0_CG10120 and ATTaz_0_CG10800 and AtCg00130 and AtCg00140 and AtCg00470

89. ATPase, EC 3.6.3.14
   Adenosine 5-diphosphate [chloroplast] + Orthophosphate [chloroplast] + 4 H+, proton [thylakoidLumen] + 0.0162728 prot_G01618 [chloroplast] + 0.0328775 prot_G01651 [chloroplast] + 0.032 prot_G01707 [chloroplast] + 0.0103269 prot_P09468 [chloroplast] + 0.0149979 prot_P56759 [chloroplast] + 0.00568091 prot_P56760 [chloroplast] -> H2O, water [chloroplast] + Adenosine 5-triphosphate [chloroplast] + 3 H+, proton [chloroplast]
   Genes: ATTaz_0_CG10060 and ATTaz_0_CG10130 and ATTaz_0_CG10800 and AtCg00130 and AtCg00140 and AtCg00470

90. ATPase (reversible), EC 3.6.3.14
   H2O, water [chloroplast] + Adenosine 5-triphosphate [chloroplast] + 3 H+, proton [chloroplast] + 0.0162728 prot_G01618 [chloroplast] + 0.0328775 prot_G01651 [chloroplast] + 0.032 prot_G01707 [chloroplast] + 0.0103269 prot_P09468 [chloroplast] + 0.0149979 prot_P56759 [chloroplast] + 0.00568091 prot_P56760 [chloroplast] -> Adenosine 5-diphosphate [chloroplast] + Orthophosphate [chloroplast] + 4 H+, proton [thylakoidLumen]
   Genes: ATTaz_0_CG10060 and ATTaz_0_CG10130 and ATTaz_0_CG10800 and AtCg00130 and AtCg00140 and AtCg00470

91. ATPase, EC 3.6.3.14
   Adenosine 5-diphosphate [chloroplast] + Orthophosphate [chloroplast] + 4 H+, proton [thylakoidLumen] + 0.0328775 prot_G01611 [chloroplast] + 0.0162728 prot_G01628 [chloroplast] + 0.032 prot_G01707 [chloroplast] + 0.0103269 prot_P09468 [chloroplast] + 0.0149979 prot_P56759 [chloroplast] + 0.00568091 prot_P56760 [chloroplast] -> H2O, water [chloroplast] + Adenosine 5-triphosphate [chloroplast] + 3 H+, proton [chloroplast]
   Genes: ATTaz_0_CG10210 and ATTaz_0_CG10260 and ATTaz_0_CG10800 and AtCg00130 and AtCg00140 and AtCg00470

92. ATPase (reversible), EC 3.6.3.14
   H2O, water [chloroplast] + Adenosine 5-triphosphate [chloroplast] + 3 H+, proton [chloroplast] + 0.0328775 prot_G01611 [chloroplast] + 0.0162728 prot_G01628 [chloroplast] + 0.032 prot_G01707 [chloroplast] + 0.0103269 prot_P09468 [chloroplast] + 0.0149979 prot_P56759 [chloroplast] + 0.00568091 prot_P56760 [chloroplast] -> Adenosine 5-diphosphate [chloroplast] + Orthophosphate [chloroplast] + 4 H+, proton [thylakoidLumen]
   Genes: ATTaz_0_CG10210 and ATTaz_0_CG10260 and ATTaz_0_CG10800 and AtCg00130 and AtCg00140 and AtCg00470

93. ATPase, EC 3.6.3.14
   Adenosine 5-diphosphate [chloroplast] + Orthophosphate [chloroplast] + 4 H+, proton [thylakoidLumen] + 0.0328775 prot_G01590 [chloroplast] + 0.032 prot_G01612 [chloroplast] + 0.0162728 prot_G01618 [chloroplast] + 0.0103269 prot_P09468 [chloroplast] + 0.0149979 prot_P56759 [chloroplast] + 0.00568091 prot_P56760 [chloroplast] -> H2O, water [chloroplast] + Adenosine 5-triphosphate [chloroplast] + 3 H+, proton [chloroplast]
   Genes: ATTaz_0_CG10130 and ATTaz_0_CG10200 and ATTaz_0_CG10650 and AtCg00130 and AtCg00140 and AtCg00470

94. ATPase (reversible), EC 3.6.3.14
   H2O, water [chloroplast] + Adenosine 5-triphosphate [chloroplast] + 3 H+, proton [chloroplast] + 0.0328775 prot_G01590 [chloroplast] + 0.032 prot_G01612 [chloroplast] + 0.0162728 prot_G01618 [chloroplast] + 0.0103269 prot_P09468 [chloroplast] + 0.0149979 prot_P56759 [chloroplast] + 0.00568091 prot_P56760 [chloroplast] -> Adenosine 5-diphosphate [chloroplast] + Orthophosphate [chloroplast] + 4 H+, proton [thylakoidLumen]
   Genes: ATTaz_0_CG10130 and ATTaz_0_CG10200 and ATTaz_0_CG10650 and AtCg00130 and AtCg00140 and AtCg00470

95. ATPase, EC 3.6.3.14
   Adenosine 5-diphosphate [chloroplast] + Orthophosphate [chloroplast] + 4 H+, proton [thylakoidLumen] + 0.032 prot_G01612 [chloroplast] + 0.0162728 prot_G01628 [chloroplast] + 0.0328775 prot_G01672 [chloroplast] + 0.0103269 prot_P09468 [chloroplast] + 0.0149979 prot_P56759 [chloroplast] + 0.00568091 prot_P56760 [chloroplast] -> H2O, water [chloroplast] + Adenosine 5-triphosphate [chloroplast] + 3 H+, proton [chloroplast]
   Genes: ATTaz_0_CG10120 and ATTaz_0_CG10210 and ATTaz_0_CG10650 and AtCg00130 and AtCg00140 and AtCg00470

96. ATPase (reversible), EC 3.6.3.14
   H2O, water [chloroplast] + Adenosine 5-triphosphate [chloroplast] + 3 H+, proton [chloroplast] + 0.032 prot_G01612 [chloroplast] + 0.0162728 prot_G01628 [chloroplast] + 0.0328775 prot_G01672 [chloroplast] + 0.0103269 prot_P09468 [chloroplast] + 0.0149979 prot_P56759 [chloroplast] + 0.00568091 prot_P56760 [chloroplast] -> Adenosine 5-diphosphate [chloroplast] + Orthophosphate [chloroplast] + 4 H+, proton [thylakoidLumen]
   Genes: ATTaz_0_CG10120 and ATTaz_0_CG10210 and ATTaz_0_CG10650 and AtCg00130 and AtCg00140 and AtCg00470

97. ATPase, EC 3.6.3.14
   Adenosine 5-diphosphate [chloroplast] + Orthophosphate [chloroplast] + 4 H+, proton [thylakoidLumen] + 0.0328775 prot_G01611 [chloroplast] + 0.032 prot_G01612 [chloroplast] + 0.0143298 prot_G01708 [chloroplast] + 0.0103269 prot_P09468 [chloroplast] + 0.0149979 prot_P56759 [chloroplast] + 0.00568091 prot_P56760 [chloroplast] -> H2O, water [chloroplast] + Adenosine 5-triphosphate [chloroplast] + 3 H+, proton [chloroplast]
   Genes: ATTaz_0_CG10070 and ATTaz_0_CG10260 and ATTaz_0_CG10650 and AtCg00130 and AtCg00140 and AtCg00470

98. ATPase (reversible), EC 3.6.3.14
   H2O, water [chloroplast] + Adenosine 5-triphosphate [chloroplast] + 3 H+, proton [chloroplast] + 0.0328775 prot_G01611 [chloroplast] + 0.032 prot_G01612 [chloroplast] + 0.0143298 prot_G01708 [chloroplast] + 0.0103269 prot_P09468 [chloroplast] + 0.0149979 prot_P56759 [chloroplast] + 0.00568091 prot_P56760 [chloroplast] -> Adenosine 5-diphosphate [chloroplast] + Orthophosphate [chloroplast] + 4 H+, proton [thylakoidLumen]
   Genes: ATTaz_0_CG10070 and ATTaz_0_CG10260 and ATTaz_0_CG10650 and AtCg00130 and AtCg00140 and AtCg00470

99. ATPase, EC 3.6.3.14
   Adenosine 5-diphosphate [chloroplast] + Orthophosphate [chloroplast] + 4 H+, proton [thylakoidLumen] + 0.0162728 prot_G01585 [chloroplast] + 0.032 prot_G01612 [chloroplast] + 0.0328775 prot_G01651 [chloroplast] + 0.0103269 prot_P09468 [chloroplast] + 0.0149979 prot_P56759 [chloroplast] + 0.00568091 prot_P56760 [chloroplast] -> H2O, water [chloroplast] + Adenosine 5-triphosphate [chloroplast] + 3 H+, proton [chloroplast]
   Genes: ATTaz_0_CG10060 and ATTaz_0_CG10270 and ATTaz_0_CG10650 and AtCg00130 and AtCg00140 and AtCg00470

100. ATPase (reversible), EC 3.6.3.14
   H2O, water [chloroplast] + Adenosine 5-triphosphate [chloroplast] + 3 H+, proton [chloroplast] + 0.0162728 prot_G01585 [chloroplast] + 0.032 prot_G01612 [chloroplast] + 0.0328775 prot_G01651 [chloroplast] + 0.0103269 prot_P09468 [chloroplast] + 0.0149979 prot_P56759 [chloroplast] + 0.00568091 prot_P56760 [chloroplast] -> Adenosine 5-diphosphate [chloroplast] + Orthophosphate [chloroplast] + 4 H+, proton [thylakoidLumen]
   Genes: ATTaz_0_CG10060 and ATTaz_0_CG10270 and ATTaz_0_CG10650 and AtCg00130 and AtCg00140 and AtCg00470

101. ATPase, EC 3.6.3.14
   Adenosine 5-diphosphate [chloroplast] + Orthophosphate [chloroplast] + 4 H+, proton [thylakoidLumen] + 0.0162728 prot_G01585 [chloroplast] + 0.0328775 prot_G01611 [chloroplast] + 0.032 prot_G01725 [chloroplast] + 0.0103269 prot_P09468 [chloroplast] + 0.0149979 prot_P56759 [chloroplast] + 0.00568091 prot_P56760 [chloroplast] -> H2O, water [chloroplast] + Adenosine 5-triphosphate [chloroplast] + 3 H+, proton [chloroplast]
   Genes: ATTaz_0_CG10260 and ATTaz_0_CG10270 and ATTaz_0_CG10440 and AtCg00130 and AtCg00140 and AtCg00470

102. ATPase (reversible), EC 3.6.3.14
   H2O, water [chloroplast] + Adenosine 5-triphosphate [chloroplast] + 3 H+, proton [chloroplast] + 0.0162728 prot_G01585 [chloroplast] + 0.0328775 prot_G01611 [chloroplast] + 0.032 prot_G01725 [chloroplast] + 0.0103269 prot_P09468 [chloroplast] + 0.0149979 prot_P56759 [chloroplast] + 0.00568091 prot_P56760 [chloroplast] -> Adenosine 5-diphosphate [chloroplast] + Orthophosphate [chloroplast] + 4 H+, proton [thylakoidLumen]
   Genes: ATTaz_0_CG10260 and ATTaz_0_CG10270 and ATTaz_0_CG10440 and AtCg00130 and AtCg00140 and AtCg00470

103. ATPase, EC 3.6.3.14
   Adenosine 5-diphosphate [chloroplast] + Orthophosphate [chloroplast] + 4 H+, proton [thylakoidLumen] + 0.0328775 prot_G01611 [chloroplast] + 0.032 prot_G01619 [chloroplast] + 0.0162728 prot_G01628 [chloroplast] + 0.0103269 prot_P09468 [chloroplast] + 0.0149979 prot_P56759 [chloroplast] + 0.00568091 prot_P56760 [chloroplast] -> H2O, water [chloroplast] + Adenosine 5-triphosphate [chloroplast] + 3 H+, proton [chloroplast]
   Genes: ATTaz_0_CG10210 and ATTaz_0_CG10260 and ATTaz_0_CG10500 and AtCg00130 and AtCg00140 and AtCg00470

104. ATPase (reversible), EC 3.6.3.14
   H2O, water [chloroplast] + Adenosine 5-triphosphate [chloroplast] + 3 H+, proton [chloroplast] + 0.0328775 prot_G01611 [chloroplast] + 0.032 prot_G01619 [chloroplast] + 0.0162728 prot_G01628 [chloroplast] + 0.0103269 prot_P09468 [chloroplast] + 0.0149979 prot_P56759 [chloroplast] + 0.00568091 prot_P56760 [chloroplast] -> Adenosine 5-diphosphate [chloroplast] + Orthophosphate [chloroplast] + 4 H+, proton [thylakoidLumen]
   Genes: ATTaz_0_CG10210 and ATTaz_0_CG10260 and ATTaz_0_CG10500 and AtCg00130 and AtCg00140 and AtCg00470

105. ATPase, EC 3.6.3.14
   Adenosine 5-diphosphate [chloroplast] + Orthophosphate [chloroplast] + 4 H+, proton [thylakoidLumen] + 0.0162728 prot_G01585 [chloroplast] + 0.0328775 prot_G01590 [chloroplast] + 0.032 prot_G01619 [chloroplast] + 0.0103269 prot_P09468 [chloroplast] + 0.0149979 prot_P56759 [chloroplast] + 0.00568091 prot_P56760 [chloroplast] -> H2O, water [chloroplast] + Adenosine 5-triphosphate [chloroplast] + 3 H+, proton [chloroplast]
   Genes: ATTaz_0_CG10200 and ATTaz_0_CG10270 and ATTaz_0_CG10500 and AtCg00130 and AtCg00140 and AtCg00470

106. ATPase (reversible), EC 3.6.3.14
   H2O, water [chloroplast] + Adenosine 5-triphosphate [chloroplast] + 3 H+, proton [chloroplast] + 0.0162728 prot_G01585 [chloroplast] + 0.0328775 prot_G01590 [chloroplast] + 0.032 prot_G01619 [chloroplast] + 0.0103269 prot_P09468 [chloroplast] + 0.0149979 prot_P56759 [chloroplast] + 0.00568091 prot_P56760 [chloroplast] -> Adenosine 5-diphosphate [chloroplast] + Orthophosphate [chloroplast] + 4 H+, proton [thylakoidLumen]
   Genes: ATTaz_0_CG10200 and ATTaz_0_CG10270 and ATTaz_0_CG10500 and AtCg00130 and AtCg00140 and AtCg00470

107. ATPase, EC 3.6.3.14
   Adenosine 5-diphosphate [chloroplast] + Orthophosphate [chloroplast] + 4 H+, proton [thylakoidLumen] + 0.0328775 prot_G01590 [chloroplast] + 0.0162728 prot_G01659 [chloroplast] + 0.032 prot_G01725 [chloroplast] + 0.0103269 prot_P09468 [chloroplast] + 0.0149979 prot_P56759 [chloroplast] + 0.00568091 prot_P56760 [chloroplast] -> H2O, water [chloroplast] + Adenosine 5-triphosphate [chloroplast] + 3 H+, proton [chloroplast]
   Genes: ATTaz_0_CG10200 and ATTaz_0_CG10320 and ATTaz_0_CG10440 and AtCg00130 and AtCg00140 and AtCg00470

108. ATPase (reversible), EC 3.6.3.14
   H2O, water [chloroplast] + Adenosine 5-triphosphate [chloroplast] + 3 H+, proton [chloroplast] + 0.0328775 prot_G01590 [chloroplast] + 0.0162728 prot_G01659 [chloroplast] + 0.032 prot_G01725 [chloroplast] + 0.0103269 prot_P09468 [chloroplast] + 0.0149979 prot_P56759 [chloroplast] + 0.00568091 prot_P56760 [chloroplast] -> Adenosine 5-diphosphate [chloroplast] + Orthophosphate [chloroplast] + 4 H+, proton [thylakoidLumen]
   Genes: ATTaz_0_CG10200 and ATTaz_0_CG10320 and ATTaz_0_CG10440 and AtCg00130 and AtCg00140 and AtCg00470

109. ATPase, EC 3.6.3.14
   Adenosine 5-diphosphate [chloroplast] + Orthophosphate [chloroplast] + 4 H+, proton [thylakoidLumen] + 0.032 prot_G01619 [chloroplast] + 0.0162728 prot_G01659 [chloroplast] + 0.0328775 prot_G01672 [chloroplast] + 0.0103269 prot_P09468 [chloroplast] + 0.0149979 prot_P56759 [chloroplast] + 0.00568091 prot_P56760 [chloroplast] -> H2O, water [chloroplast] + Adenosine 5-triphosphate [chloroplast] + 3 H+, proton [chloroplast]
   Genes: ATTaz_0_CG10120 and ATTaz_0_CG10320 and ATTaz_0_CG10500 and AtCg00130 and AtCg00140 and AtCg00470

110. ATPase (reversible), EC 3.6.3.14
   H2O, water [chloroplast] + Adenosine 5-triphosphate [chloroplast] + 3 H+, proton [chloroplast] + 0.032 prot_G01619 [chloroplast] + 0.0162728 prot_G01659 [chloroplast] + 0.0328775 prot_G01672 [chloroplast] + 0.0103269 prot_P09468 [chloroplast] + 0.0149979 prot_P56759 [chloroplast] + 0.00568091 prot_P56760 [chloroplast] -> Adenosine 5-diphosphate [chloroplast] + Orthophosphate [chloroplast] + 4 H+, proton [thylakoidLumen]
   Genes: ATTaz_0_CG10120 and ATTaz_0_CG10320 and ATTaz_0_CG10500 and AtCg00130 and AtCg00140 and AtCg00470

111. ATPase, EC 3.6.3.14
   Adenosine 5-diphosphate [chloroplast] + Orthophosphate [chloroplast] + 4 H+, proton [thylakoidLumen] + 0.0328775 prot_G01672 [chloroplast] + 0.032 prot_G01681 [chloroplast] + 0.0143298 prot_G01708 [chloroplast] + 0.0103269 prot_P09468 [chloroplast] + 0.0149979 prot_P56759 [chloroplast] + 0.00568091 prot_P56760 [chloroplast] -> H2O, water [chloroplast] + Adenosine 5-triphosphate [chloroplast] + 3 H+, proton [chloroplast]
   Genes: ATTaz_0_CG10070 and ATTaz_0_CG10120 and ATTaz_0_CG10750 and AtCg00130 and AtCg00140 and AtCg00470

112. ATPase (reversible), EC 3.6.3.14
   H2O, water [chloroplast] + Adenosine 5-triphosphate [chloroplast] + 3 H+, proton [chloroplast] + 0.0328775 prot_G01672 [chloroplast] + 0.032 prot_G01681 [chloroplast] + 0.0143298 prot_G01708 [chloroplast] + 0.0103269 prot_P09468 [chloroplast] + 0.0149979 prot_P56759 [chloroplast] + 0.00568091 prot_P56760 [chloroplast] -> Adenosine 5-diphosphate [chloroplast] + Orthophosphate [chloroplast] + 4 H+, proton [thylakoidLumen]
   Genes: ATTaz_0_CG10070 and ATTaz_0_CG10120 and ATTaz_0_CG10750 and AtCg00130 and AtCg00140 and AtCg00470

113. ATPase, EC 3.6.3.14
   Adenosine 5-diphosphate [chloroplast] + Orthophosphate [chloroplast] + 4 H+, proton [thylakoidLumen] + 0.0328775 prot_G01590 [chloroplast] + 0.0162728 prot_G01659 [chloroplast] + 0.032 prot_G01681 [chloroplast] + 0.0103269 prot_P09468 [chloroplast] + 0.0149979 prot_P56759 [chloroplast] + 0.00568091 prot_P56760 [chloroplast] -> H2O, water [chloroplast] + Adenosine 5-triphosphate [chloroplast] + 3 H+, proton [chloroplast]
   Genes: ATTaz_0_CG10200 and ATTaz_0_CG10320 and ATTaz_0_CG10750 and AtCg00130 and AtCg00140 and AtCg00470

114. ATPase (reversible), EC 3.6.3.14
   H2O, water [chloroplast] + Adenosine 5-triphosphate [chloroplast] + 3 H+, proton [chloroplast] + 0.0328775 prot_G01590 [chloroplast] + 0.0162728 prot_G01659 [chloroplast] + 0.032 prot_G01681 [chloroplast] + 0.0103269 prot_P09468 [chloroplast] + 0.0149979 prot_P56759 [chloroplast] + 0.00568091 prot_P56760 [chloroplast] -> Adenosine 5-diphosphate [chloroplast] + Orthophosphate [chloroplast] + 4 H+, proton [thylakoidLumen]
   Genes: ATTaz_0_CG10200 and ATTaz_0_CG10320 and ATTaz_0_CG10750 and AtCg00130 and AtCg00140 and AtCg00470

115. ATPase, EC 3.6.3.14
   Adenosine 5-diphosphate [chloroplast] + Orthophosphate [chloroplast] + 4 H+, proton [thylakoidLumen] + 0.0162728 prot_G01618 [chloroplast] + 0.0328775 prot_G01651 [chloroplast] + 0.032 prot_G01681 [chloroplast] + 0.0103269 prot_P09468 [chloroplast] + 0.0149979 prot_P56759 [chloroplast] + 0.00568091 prot_P56760 [chloroplast] -> H2O, water [chloroplast] + Adenosine 5-triphosphate [chloroplast] + 3 H+, proton [chloroplast]
   Genes: ATTaz_0_CG10060 and ATTaz_0_CG10130 and ATTaz_0_CG10750 and AtCg00130 and AtCg00140 and AtCg00470

116. ATPase (reversible), EC 3.6.3.14
   H2O, water [chloroplast] + Adenosine 5-triphosphate [chloroplast] + 3 H+, proton [chloroplast] + 0.0162728 prot_G01618 [chloroplast] + 0.0328775 prot_G01651 [chloroplast] + 0.032 prot_G01681 [chloroplast] + 0.0103269 prot_P09468 [chloroplast] + 0.0149979 prot_P56759 [chloroplast] + 0.00568091 prot_P56760 [chloroplast] -> Adenosine 5-diphosphate [chloroplast] + Orthophosphate [chloroplast] + 4 H+, proton [thylakoidLumen]
   Genes: ATTaz_0_CG10060 and ATTaz_0_CG10130 and ATTaz_0_CG10750 and AtCg00130 and AtCg00140 and AtCg00470

117. ATPase, EC 3.6.3.14
   Adenosine 5-diphosphate [chloroplast] + Orthophosphate [chloroplast] + 4 H+, proton [thylakoidLumen] + 0.0328775 prot_G01651 [chloroplast] + 0.032 prot_G01707 [chloroplast] + 0.0143298 prot_G01708 [chloroplast] + 0.0103269 prot_P09468 [chloroplast] + 0.0149979 prot_P56759 [chloroplast] + 0.00568091 prot_P56760 [chloroplast] -> H2O, water [chloroplast] + Adenosine 5-triphosphate [chloroplast] + 3 H+, proton [chloroplast]
   Genes: ATTaz_0_CG10060 and ATTaz_0_CG10070 and ATTaz_0_CG10800 and AtCg00130 and AtCg00140 and AtCg00470

118. ATPase (reversible), EC 3.6.3.14
   H2O, water [chloroplast] + Adenosine 5-triphosphate [chloroplast] + 3 H+, proton [chloroplast] + 0.0328775 prot_G01651 [chloroplast] + 0.032 prot_G01707 [chloroplast] + 0.0143298 prot_G01708 [chloroplast] + 0.0103269 prot_P09468 [chloroplast] + 0.0149979 prot_P56759 [chloroplast] + 0.00568091 prot_P56760 [chloroplast] -> Adenosine 5-diphosphate [chloroplast] + Orthophosphate [chloroplast] + 4 H+, proton [thylakoidLumen]
   Genes: ATTaz_0_CG10060 and ATTaz_0_CG10070 and ATTaz_0_CG10800 and AtCg00130 and AtCg00140 and AtCg00470

119. ATPase, EC 3.6.3.14
   Adenosine 5-diphosphate [chloroplast] + Orthophosphate [chloroplast] + 4 H+, proton [thylakoidLumen] + 0.0328775 prot_G01590 [chloroplast] + 0.032 prot_G01612 [chloroplast] + 0.0143298 prot_G01708 [chloroplast] + 0.0103269 prot_P09468 [chloroplast] + 0.0149979 prot_P56759 [chloroplast] + 0.00568091 prot_P56760 [chloroplast] -> H2O, water [chloroplast] + Adenosine 5-triphosphate [chloroplast] + 3 H+, proton [chloroplast]
   Genes: ATTaz_0_CG10070 and ATTaz_0_CG10200 and ATTaz_0_CG10650 and AtCg00130 and AtCg00140 and AtCg00470

120. ATPase (reversible), EC 3.6.3.14
   H2O, water [chloroplast] + Adenosine 5-triphosphate [chloroplast] + 3 H+, proton [chloroplast] + 0.0328775 prot_G01590 [chloroplast] + 0.032 prot_G01612 [chloroplast] + 0.0143298 prot_G01708 [chloroplast] + 0.0103269 prot_P09468 [chloroplast] + 0.0149979 prot_P56759 [chloroplast] + 0.00568091 prot_P56760 [chloroplast] -> Adenosine 5-diphosphate [chloroplast] + Orthophosphate [chloroplast] + 4 H+, proton [thylakoidLumen]
   Genes: ATTaz_0_CG10070 and ATTaz_0_CG10200 and ATTaz_0_CG10650 and AtCg00130 and AtCg00140 and AtCg00470

121. ATPase, EC 3.6.3.14
   Adenosine 5-diphosphate [chloroplast] + Orthophosphate [chloroplast] + 4 H+, proton [thylakoidLumen] + 0.032 prot_G01612 [chloroplast] + 0.0162728 prot_G01628 [chloroplast] + 0.0328775 prot_G01651 [chloroplast] + 0.0103269 prot_P09468 [chloroplast] + 0.0149979 prot_P56759 [chloroplast] + 0.00568091 prot_P56760 [chloroplast] -> H2O, water [chloroplast] + Adenosine 5-triphosphate [chloroplast] + 3 H+, proton [chloroplast]
   Genes: ATTaz_0_CG10060 and ATTaz_0_CG10210 and ATTaz_0_CG10650 and AtCg00130 and AtCg00140 and AtCg00470

122. ATPase (reversible), EC 3.6.3.14
   H2O, water [chloroplast] + Adenosine 5-triphosphate [chloroplast] + 3 H+, proton [chloroplast] + 0.032 prot_G01612 [chloroplast] + 0.0162728 prot_G01628 [chloroplast] + 0.0328775 prot_G01651 [chloroplast] + 0.0103269 prot_P09468 [chloroplast] + 0.0149979 prot_P56759 [chloroplast] + 0.00568091 prot_P56760 [chloroplast] -> Adenosine 5-diphosphate [chloroplast] + Orthophosphate [chloroplast] + 4 H+, proton [thylakoidLumen]
   Genes: ATTaz_0_CG10060 and ATTaz_0_CG10210 and ATTaz_0_CG10650 and AtCg00130 and AtCg00140 and AtCg00470

123. ATPase, EC 3.6.3.14
   Adenosine 5-diphosphate [chloroplast] + Orthophosphate [chloroplast] + 4 H+, proton [thylakoidLumen] + 0.0328775 prot_G01611 [chloroplast] + 0.0162728 prot_G01628 [chloroplast] + 0.032 prot_G01725 [chloroplast] + 0.0103269 prot_P09468 [chloroplast] + 0.0149979 prot_P56759 [chloroplast] + 0.00568091 prot_P56760 [chloroplast] -> H2O, water [chloroplast] + Adenosine 5-triphosphate [chloroplast] + 3 H+, proton [chloroplast]
   Genes: ATTaz_0_CG10210 and ATTaz_0_CG10260 and ATTaz_0_CG10440 and AtCg00130 and AtCg00140 and AtCg00470

124. ATPase (reversible), EC 3.6.3.14
   H2O, water [chloroplast] + Adenosine 5-triphosphate [chloroplast] + 3 H+, proton [chloroplast] + 0.0328775 prot_G01611 [chloroplast] + 0.0162728 prot_G01628 [chloroplast] + 0.032 prot_G01725 [chloroplast] + 0.0103269 prot_P09468 [chloroplast] + 0.0149979 prot_P56759 [chloroplast] + 0.00568091 prot_P56760 [chloroplast] -> Adenosine 5-diphosphate [chloroplast] + Orthophosphate [chloroplast] + 4 H+, proton [thylakoidLumen]
   Genes: ATTaz_0_CG10210 and ATTaz_0_CG10260 and ATTaz_0_CG10440 and AtCg00130 and AtCg00140 and AtCg00470

125. ATPase, EC 3.6.3.14
   Adenosine 5-diphosphate [chloroplast] + Orthophosphate [chloroplast] + 4 H+, proton [thylakoidLumen] + 0.0162728 prot_G01585 [chloroplast] + 0.0328775 prot_G01590 [chloroplast] + 0.032 prot_G01725 [chloroplast] + 0.0103269 prot_P09468 [chloroplast] + 0.0149979 prot_P56759 [chloroplast] + 0.00568091 prot_P56760 [chloroplast] -> H2O, water [chloroplast] + Adenosine 5-triphosphate [chloroplast] + 3 H+, proton [chloroplast]
   Genes: ATTaz_0_CG10200 and ATTaz_0_CG10270 and ATTaz_0_CG10440 and AtCg00130 and AtCg00140 and AtCg00470

126. ATPase (reversible), EC 3.6.3.14
   H2O, water [chloroplast] + Adenosine 5-triphosphate [chloroplast] + 3 H+, proton [chloroplast] + 0.0162728 prot_G01585 [chloroplast] + 0.0328775 prot_G01590 [chloroplast] + 0.032 prot_G01725 [chloroplast] + 0.0103269 prot_P09468 [chloroplast] + 0.0149979 prot_P56759 [chloroplast] + 0.00568091 prot_P56760 [chloroplast] -> Adenosine 5-diphosphate [chloroplast] + Orthophosphate [chloroplast] + 4 H+, proton [thylakoidLumen]
   Genes: ATTaz_0_CG10200 and ATTaz_0_CG10270 and ATTaz_0_CG10440 and AtCg00130 and AtCg00140 and AtCg00470

127. ATPase, EC 3.6.3.14
   Adenosine 5-diphosphate [chloroplast] + Orthophosphate [chloroplast] + 4 H+, proton [thylakoidLumen] + 0.0328775 prot_G01590 [chloroplast] + 0.032 prot_G01619 [chloroplast] + 0.0162728 prot_G01628 [chloroplast] + 0.0103269 prot_P09468 [chloroplast] + 0.0149979 prot_P56759 [chloroplast] + 0.00568091 prot_P56760 [chloroplast] -> H2O, water [chloroplast] + Adenosine 5-triphosphate [chloroplast] + 3 H+, proton [chloroplast]
   Genes: ATTaz_0_CG10200 and ATTaz_0_CG10210 and ATTaz_0_CG10500 and AtCg00130 and AtCg00140 and AtCg00470

128. ATPase (reversible), EC 3.6.3.14
   H2O, water [chloroplast] + Adenosine 5-triphosphate [chloroplast] + 3 H+, proton [chloroplast] + 0.0328775 prot_G01590 [chloroplast] + 0.032 prot_G01619 [chloroplast] + 0.0162728 prot_G01628 [chloroplast] + 0.0103269 prot_P09468 [chloroplast] + 0.0149979 prot_P56759 [chloroplast] + 0.00568091 prot_P56760 [chloroplast] -> Adenosine 5-diphosphate [chloroplast] + Orthophosphate [chloroplast] + 4 H+, proton [thylakoidLumen]
   Genes: ATTaz_0_CG10200 and ATTaz_0_CG10210 and ATTaz_0_CG10500 and AtCg00130 and AtCg00140 and AtCg00470

129. ATPase, EC 3.6.3.14
   Adenosine 5-diphosphate [chloroplast] + Orthophosphate [chloroplast] + 4 H+, proton [thylakoidLumen] + 0.032 prot_G01612 [chloroplast] + 0.0162728 prot_G01618 [chloroplast] + 0.0328775 prot_G01672 [chloroplast] + 0.0103269 prot_P09468 [chloroplast] + 0.0149979 prot_P56759 [chloroplast] + 0.00568091 prot_P56760 [chloroplast] -> H2O, water [chloroplast] + Adenosine 5-triphosphate [chloroplast] + 3 H+, proton [chloroplast]
   Genes: ATTaz_0_CG10120 and ATTaz_0_CG10130 and ATTaz_0_CG10650 and AtCg00130 and AtCg00140 and AtCg00470

130. ATPase (reversible), EC 3.6.3.14
   H2O, water [chloroplast] + Adenosine 5-triphosphate [chloroplast] + 3 H+, proton [chloroplast] + 0.032 prot_G01612 [chloroplast] + 0.0162728 prot_G01618 [chloroplast] + 0.0328775 prot_G01672 [chloroplast] + 0.0103269 prot_P09468 [chloroplast] + 0.0149979 prot_P56759 [chloroplast] + 0.00568091 prot_P56760 [chloroplast] -> Adenosine 5-diphosphate [chloroplast] + Orthophosphate [chloroplast] + 4 H+, proton [thylakoidLumen]
   Genes: ATTaz_0_CG10120 and ATTaz_0_CG10130 and ATTaz_0_CG10650 and AtCg00130 and AtCg00140 and AtCg00470

131. ATPase, EC 3.6.3.14
   Adenosine 5-diphosphate [chloroplast] + Orthophosphate [chloroplast] + 4 H+, proton [thylakoidLumen] + 0.0328775 prot_G01611 [chloroplast] + 0.0162728 prot_G01618 [chloroplast] + 0.032 prot_G01619 [chloroplast] + 0.0103269 prot_P09468 [chloroplast] + 0.0149979 prot_P56759 [chloroplast] + 0.00568091 prot_P56760 [chloroplast] -> H2O, water [chloroplast] + Adenosine 5-triphosphate [chloroplast] + 3 H+, proton [chloroplast]
   Genes: ATTaz_0_CG10130 and ATTaz_0_CG10260 and ATTaz_0_CG10500 and AtCg00130 and AtCg00140 and AtCg00470

132. ATPase (reversible), EC 3.6.3.14
   H2O, water [chloroplast] + Adenosine 5-triphosphate [chloroplast] + 3 H+, proton [chloroplast] + 0.0328775 prot_G01611 [chloroplast] + 0.0162728 prot_G01618 [chloroplast] + 0.032 prot_G01619 [chloroplast] + 0.0103269 prot_P09468 [chloroplast] + 0.0149979 prot_P56759 [chloroplast] + 0.00568091 prot_P56760 [chloroplast] -> Adenosine 5-diphosphate [chloroplast] + Orthophosphate [chloroplast] + 4 H+, proton [thylakoidLumen]
   Genes: ATTaz_0_CG10130 and ATTaz_0_CG10260 and ATTaz_0_CG10500 and AtCg00130 and AtCg00140 and AtCg00470

133. ATPase, EC 3.6.3.14
   Adenosine 5-diphosphate [chloroplast] + Orthophosphate [chloroplast] + 4 H+, proton [thylakoidLumen] + 0.0162728 prot_G01585 [chloroplast] + 0.032 prot_G01619 [chloroplast] + 0.0328775 prot_G01672 [chloroplast] + 0.0103269 prot_P09468 [chloroplast] + 0.0149979 prot_P56759 [chloroplast] + 0.00568091 prot_P56760 [chloroplast] -> H2O, water [chloroplast] + Adenosine 5-triphosphate [chloroplast] + 3 H+, proton [chloroplast]
   Genes: ATTaz_0_CG10120 and ATTaz_0_CG10270 and ATTaz_0_CG10500 and AtCg00130 and AtCg00140 and AtCg00470

134. ATPase (reversible), EC 3.6.3.14
   H2O, water [chloroplast] + Adenosine 5-triphosphate [chloroplast] + 3 H+, proton [chloroplast] + 0.0162728 prot_G01585 [chloroplast] + 0.032 prot_G01619 [chloroplast] + 0.0328775 prot_G01672 [chloroplast] + 0.0103269 prot_P09468 [chloroplast] + 0.0149979 prot_P56759 [chloroplast] + 0.00568091 prot_P56760 [chloroplast] -> Adenosine 5-diphosphate [chloroplast] + Orthophosphate [chloroplast] + 4 H+, proton [thylakoidLumen]
   Genes: ATTaz_0_CG10120 and ATTaz_0_CG10270 and ATTaz_0_CG10500 and AtCg00130 and AtCg00140 and AtCg00470

Subsystem: Lightreactions